luteolin glycosides biosynthesis in an organism or community that the file does not name
Subsystem of Generated from BioCyc Pathway/Genome Database (bernardnguyen/RetSynth), a genome-scale metabolic model of an organism or community that the file does not name. It holds 3 reactions and 1 gene.

1. UDPglucose:5,7,3',4'-tetrahydroxyflavone, EC 2.4.1.81
   UDP-alpha-D-glucose + luteolin → luteolin 7-O-beta-D-glucoside + UDP  (CCO-CYTOSOL)

2. RXN-13801, EC 2.4.1.-
   luteolin 7-O-beta-D-glucoside + UDP-alpha-D-glucose → luteolin-7-O-gentiobioside + UDP + H+  (CCO-CYTOSOL)
   Genes: () or (G-15428)

3. UDP-L-rhamnose:flavanone-7-O-glucoside, EC 2.4.1.236
   luteolin 7-O-beta-D-glucoside + UDP-beta-L-rhamnose → H+ + UDP + luteolin 7-O-neohesperidoside  (CCO-CYTOSOL)